cis-vaccenate biosynthesis in an organism that the file does not name
Subsystem of halo_metacycmodel_50 (Halo-GEM), a genome-scale metabolic model of an organism that the file does not name. It holds 5 reactions and 5 genes.

reaction | equation | compartment | EC | gene rule | PMID
2.3.1.179-RXN: 3-oxo-cis-vaccenoyl-[acp] synthase | Malonyl-acyl-carrierprotein- + H+ + O-(S-9Z-hexadecenoylpantetheine-4'-phosphoryl)-L-serine residue → 3-oxo-cis-vaccenoyl-ACPs + Acyl carrier protein + CO2 | system | 2.3.1.179 | g0319 | -
RXN-9556: 3-oxo-cis-vaccenoyl-[acp] reductase | 3-oxo-cis-vaccenoyl-ACPs + NADPH + H+ → NADP+ + (R)-3-hydroxy-cis-vacc-11-enoyl-[acp] | system | 1.1.1.100 | g0321 | -
RXN-9557: 3-hydroxy cis vaccenoyl-[acp] dehydratase | (R)-3-hydroxy-cis-vacc-11-enoyl-[acp] → H2O + a ( 2-trans-11-cis)-octadeca-2,11-dienoyl-[acyl-carrier protein] | system | 4.2.1.59 | g2471 | -
RXN-9558: cis-vaccen-2-enoyl-[acp] reductase | NADH + H+ + a ( 2-trans-11-cis)-octadeca-2,11-dienoyl-[acyl-carrier protein] → Cis-vaccenoyl-ACPs + NAD+ | system | 1.3.1.9 | g0106 | -
RXN-9555: cis-vaccenoyl-[acp] thioesterase | Cis-vaccenoyl-ACPs + H2O → Acyl carrier protein + cis-vaccenate + H+ | system | 3.1.2.14 | g0656 | -